# Cardiolipin Biosynthesis CL(i-13:0/i-20:0/i-14:0/a-15:0) (SMP0059650, PW060589)

Organism: Homo sapiens
Category: Disease

## Description
Cardiolipin (CL) is an important component of the inner mitochondrial membrane where it constitutes about 20% of the total lipid composition. It is essential for the optimal function of numerous enzymes that are involved in mitochondrial energy metabolism. (Wikipedia) Cardiolipin biosynthesis occurs mainly in the mitochondria, but there also exists an alternative synthesis route for CDP-diacylglycerol that takes place in the endoplasmic reticulum. This second route may supplement this pathway. All membrane-localized enzymes are coloured dark green in the image. First, dihydroxyacetone phosphate (or glycerone phosphate) from glycolysis is used by the cytosolic enzyme glycerol-3-phosphate dehydrogenase [NAD(+)] to synthesize sn-glycerol 3-phosphate. Second, the mitochondrial outer membrane enzyme glycerol-3-phosphate acyltransferase esterifies an acyl-group to the sn-1 position of sn-glycerol 3-phosphate to form 1-acyl-sn-glycerol 3-phosphate (lysophosphatidic acid or LPA). Third, the enzyme 1-acyl-sn-glycerol-3-phosphate acyltransferase converts LPA into phosphatidic acid (PA or 1,2-diacyl-sn-glycerol 3-phosphate) by esterifying an acyl-group to the sn-2 position of the glycerol backbone. PA is then transferred to the inner mitochondrial membrane to continue cardiolipin synthesis. Fourth, magnesium-dependent phosphatidate cytidylyltransferase catalyzes the conversion of PA into CDP-diacylglycerol. Fifth, CDP-diacylglycerol--glycerol-3-phosphate 3-phosphatidyltransferase synthesizes phosphatidylglycerophosphate (PGP). Sixth, phosphatidylglycerophosphatase and protein-tyrosine phosphatase dephosphorylates PGP to form phosphatidylglycerol (PG). Last, cardiolipin synthase catalyzes the synthesis of cardiolipin by transferring a phosphatidyl group from a second CDP-diacylglycerol to PG. It requires a divalent metal cation cofactor. Newly synthesized cardiolipins undergo remodeling, a process carried out by the enzyme tafazzin. A mutated tafazzin gene disrupts this post-synthetic remodeling and causes Barth syndrome (BTHS), an X-linked human disease (PMID: 16973164). BTHS patients seem to lack acyl specificity and consequently, many potential cardiolipin species can exist (PMID: 16226238).

## Steps
1. NADH + Dihydroxyacetone phosphate + Hydrogen Ion => NAD + Glycerol 3-phosphate; catalysed by Glycerol-3-phosphate dehydrogenase [NAD(+)], cytoplasmic (GPD1)
2. Isotridecanoyl-CoA + Glycerol 3-phosphate => Coenzyme A + LPA(i-13:0/0:0); catalysed by Glycerol-3-phosphate acyltransferase 1, mitochondrial (GPAM)
3. LPA(i-13:0/0:0) + Isoeicosanoyl-CoA => Coenzyme A + PA(i-13:0/i-20:0); catalysed by 1-acyl-sn-glycerol-3-phosphate acyltransferase epsilon (AGPAT5)
4. Cytidine triphosphate + PA(i-13:0/i-20:0) => CDP-DG(i-13:0/i-20:0) + Pyrophosphate; catalysed by Phosphatidate cytidylyltransferase 2 (CDS2); EC 2.7.7.41
5. CDP-DG(i-13:0/i-20:0) + Glycerol 3-phosphate => Cytidine monophosphate + PGP(i-13:0/i-20:0); catalysed by CDP-diacylglycerol--glycerol-3-phosphate 3-phosphatidyltransferase, mitochondrial (PGS1); EC 2.7.8.5
6. Water + PGP(i-13:0/i-20:0) => PG(i-13:0/i-20:0) + Phosphate; catalysed by Phosphatidylglycerophosphatase and protein-tyrosine phosphatase 1 (PTPMT1)
7. PG(i-13:0/i-20:0) + CDP-DG(i-14:0/a-15:0) => Cytidine monophosphate + CL(i-13:0/i-20:0/i-14:0/a-15:0); catalysed by Cardiolipin synthase (CRLS1)

## Linked pathways
Glycolysis via Dihydroxyacetone phosphate

## Proteins
Phosphatidate cytidylyltransferase 2 (CDS2, O95674); Cardiolipin synthase (CRLS1, Q9UJA2); CDP-diacylglycerol--glycerol-3-phosphate 3-phosphatidyltransferase, mitochondrial (PGS1, Q32NB8); Glycerol-3-phosphate acyltransferase 1, mitochondrial (GPAM, Q9HCL2); Glycerol-3-phosphate dehydrogenase [NAD(+)], cytoplasmic (GPD1, P21695); Phosphatidylglycerophosphatase and protein-tyrosine phosphatase 1 (PTPMT1, Q8WUK0); 1-acyl-sn-glycerol-3-phosphate acyltransferase epsilon (AGPAT5, Q9NUQ2)

## Metabolites
CDP-DG(i-13:0/i-20:0); CDP-DG(i-14:0/a-15:0); CL(i-13:0/i-20:0/i-14:0/a-15:0); Coenzyme A; Cytidine monophosphate; Cytidine triphosphate; Dihydroxyacetone phosphate; Glycerol 3-phosphate; Hydrogen Ion; Isoeicosanoyl-CoA; Isotridecanoyl-CoA; LPA(i-13:0/0:0); NAD; NADH; PA(i-13:0/i-20:0); PG(i-13:0/i-20:0); PGP(i-13:0/i-20:0); Phosphate; Pyrophosphate; Water

## References
PMID 16678169, PMID 21173190, PMID 22409430, PMID 18238778, PMID 16460752, PMID 24549054, PMID 7772607, PMID 14702039, PMID 17974005